One subsystem of Generated by homology with MetaCyc database (JunGeng/Microbiota-D3), a genome-scale metabolic model of Streptococcus thermophilus JIM 8232: 4 reactions and 5 genes.

1. mutarotase;galactose-1-epimerase;Aldose 1-epimerase;aldose-1-epimerase, EC 5.1.3.3
   beta-D-galactopyranose <-> alpha-D-galactopyranose  (system)
   Genes: WP_011226269.1
   Rhea 28678

2. galactokinase, EC 2.7.1.6
   alpha-D-galactopyranose + ATP <-> ADP + alpha-D-galactose 1-phosphate + H+  (system)
   Genes: WP_014621783.1
   Rhea 13556; KEGG R01092

3. UDP-glucose 4-epimerase;UDP-galactose 4-epimerase;UDP-D-glucose/UDP-D-galactose 4-epimerase;UDP-glucose-4-epimerase, EC 5.1.3.2
   UDP-alpha-D-glucose <-> UDP-alpha-D-galactose  (system)
   Genes: WP_011681394.1 or WP_014621668.1
   Rhea 22171; KEGG R00291

4. phosphoglucomutase;alpha-phosphoglucomutase, EC 5.4.2.2
   alpha-D-glucopyranose 1-phosphate <-> D-glucose-6-phosphate  (system)
   Genes: WP_011681046.1
   Rhea 23539; KEGG R00959

Genes: WP_014621783.1, WP_011226269.1, WP_011681394.1, WP_014621668.1, WP_011681046.1

Subsystem: D-galactose degradation V (Leloir pathway)